One carbon pool by folate in Lactobacillus crispatus
Subsystem of Lactobacillus crispatus strain UMNLC1 (Tjmoutinho/Lactobacillus), a genome-scale metabolic model of Lactobacillus crispatus. It holds 8 reactions and 5 genes.
The model file names no subsystems; reactions are grouped by the subsystem or pathway that their identifiers have in BiGG, VMH, KEGG or MetaCyc, so a group may be only a fragment of its pathway.

reaction | equation | compartment | EC | gene rule | PMID
rxn00907_c: 5,10-methylenetetrahydrofolate:NADP+ oxidoreductase | NADP + 5-10-Methylenetetrahydrofolate <-> NADPH + 5-10-Methenyltetrahydrofolate | cytosol | 1.5.1.5 | 47770__SBML_DOTCSBML_DOT__peg_._1528 and 47770__SBML_DOTCSBML_DOT__peg_._1528 | -
rxn01211_c: 5,10-Methenyltetrahydrofolate 5-hydrolase(decyclizing) | H2O + 5-10-Methenyltetrahydrofolate <-> H+ + 10-Formyltetrahydrofolate | cytosol | 3.5.4.9 | 47770__SBML_DOTCSBML_DOT__peg_._1639 or (47770__SBML_DOTCSBML_DOT__peg_._1528 and 47770__SBML_DOTCSBML_DOT__peg_._1528) | -
rxn00690_c: Formate:tetrahydrofolate ligase (ADP-forming) | ATP + Formate + Tetrahydrofolate <-> ADP + Phosphate + 10-Formyltetrahydrofolate | cytosol | 6.3.4.3 | 47770__SBML_DOTCSBML_DOT__peg_._1639 | -
rxn02283_c: 5-Formyltetrahydrofolate:L-glutamate N-formiminotransferase | L-Glutamate + 5-Formyltetrahydrofolate <-> H+ + Tetrahydrofolate + N-Formyl-L-glutamate | cytosol | 2.1.2.5 | 47770__SBML_DOTCSBML_DOT__peg_._1518 | -
rxn00686_c: 5,6,7,8-Tetrahydrofolate:NADP+ oxidoreductase | NADP + Tetrahydrofolate <-> NADPH + H+ + Dihydrofolate | cytosol | 1.5.1.3 | 47770__SBML_DOTCSBML_DOT__peg_._1241 | -
rxn01602_c: Dihydrofolate:NADP+ oxidoreductase | NADP + Dihydrofolate <-> NADPH + H+ + Folate | cytosol | 1.5.1.3 | 47770__SBML_DOTCSBML_DOT__peg_._1241 | -
rxn01653_c: 5-Formyltetrahydrofolate cyclo-ligase (ADP-forming) | ATP + 5-Formyltetrahydrofolate -> ADP + Phosphate + 5-10-Methenyltetrahydrofolate | cytosol | 6.3.3.2 | 47770__SBML_DOTCSBML_DOT__peg_._1277 | -
rxn00910_c: 5-methyltetrahydrofolate:NADP+ oxidoreductase | NADPH + H+ + 5-10-Methylenetetrahydrofolate -> NADP + 5-Methyltetrahydrofolate | cytosol | 1.5.1.20 | - | -

Genes: 47770__SBML_DOTCSBML_DOT__peg_._1528, 47770__SBML_DOTCSBML_DOT__peg_._1518, 47770__SBML_DOTCSBML_DOT__peg_._1639, 47770__SBML_DOTCSBML_DOT__peg_._1277, 47770__SBML_DOTCSBML_DOT__peg_._1241